A KEGG organism pathway
Organism: Riemerella anatipestifer RA-CH-1 (Prokaryotes > Bacteria > Bacteroidota > Riemerella)
Derived from the reference map by orthology, which does not show that the pathway is active here.

## Reactions
* Glucosylceramide => N-Acylsphingosine. Glucosylceramide + H2O <=> D-Glucose + N-Acylsphingosine (R01498, EC 3.2.1.45). Catalysed by glucosylceramidase: B739_0046.
* Lactosylceramide => Glucosylceramide. Lactosylceramide + H2O <=> Glucosylceramide + D-Galactose (R03355, EC 3.2.1.23). Catalysed by beta-galactosidase: B739_0052.
* D-Glucosylsphingosine => Sphingosine. D-Glucosylsphingosine + H2O <=> D-Glucose + Sphingosine (R13178, EC 3.2.1.45). Catalysed by glucosylceramidase: B739_0046.

This pathway is Sphingolipid metabolism - Riemerella anatipestifer RA-CH-1.
KEGG pathway rag00600
Class: Metabolism > Lipid metabolism
